AGORA2 Escherichia coli FDA507: Nitrogen metabolism
Organism: Escherichia coli FDA507
7 reactions and 6 genes.

reaction | equation | compartment | EC | gene rule | PMID
CBMTHL: carbamate hydro-lyase | Cyanate + H2O -> Carbamate | cytosol | 4.2.1.104 | WP_000616247.1 or BD37_RS23010 | -
CBMTHL2: carbamate hydro-lyase | Carbamate + 2 H+ <-> CO2 + Ammonium | cytosol | 4.2.1.104 | BD37_RS23010 or WP_000616247.1 | -
CYNTCNL: Cyanate C-N-lyase | Cyanate + H+ + Bicarbonate <-> Carbamate + CO2 | cytosol | - | WP_000616247.1 or BD37_RS23010 | -
HAMNOR: NADH:hydroxylamine oxidoreductase | H2O + NAD+ + Ammonium <-> 2 H+ + Hydroxylamine + NADH | cytosol | - | WP_000458817.1 or BD37_RS20195 | -
NODOx: nitric oxide dioxygenase | NADH + 2 Nitric oxide + 2 O2 -> H+ + NAD+ + 2 Nitrate | cytosol | 1.14.12.17 | 1005472.3.3435_88.peg | -
NODOy: nitric oxide dioxygenase | NADPH + 2 Nitric oxide + 2 O2 -> H+ + NADP+ + 2 Nitrate | cytosol | 1.14.12.17 | 1005472.3.3435_88.peg | -
UGLYCH: Ureidoglycolate hydrolase | H2O + 2 H+ + (-)-Ureidoglycolate -> CO2 + glyoxylate + 2 Ammonium | cytosol | 3.5.3.19 | BD37_RS22160 | -

Genes: WP_000616247.1, BD37_RS23010, WP_000458817.1, BD37_RS20195, 1005472.3.3435_88.peg, BD37_RS22160